adenosine ribonucleotides de novo biosynthesis in Maribacter algarum (ex Zhang et al. 2020)
Subsystem of Maribacter_algarum (AuReMe/HoloInteract), a genome-scale metabolic model of Maribacter algarum (ex Zhang et al. 2020). It holds 3 reactions and 4 genes.

1. adenylate kinase (ADENYL-KIN-RXN)
   ATP + AMP <=> 2 ADP  (cytosol)
   Genes: FEE95_RS01630

2. adenylosuccinate synthase (ADENYLOSUCCINATE-SYNTHASE-RXN)
   IMP + L-aspartate + GTP => N6-(1,2-dicarboxyethyl)AMP + phosphate + GDP + 2 H+  (cytosol)
   Genes: FEE95_RS18605

3. adenylosuccinate lyase (AMPSYN-RXN)
   N6-(1,2-dicarboxyethyl)AMP => AMP + fumarate  (cytosol)
   Genes: (FEE95_RS17370) or (FEE95_RS17365)